TCA cycle I (prokaryotic) in an organism or community that the file does not name
Subsystem of filtered-Reactions.tbl (DriesClose/Validation-PaRMMoSaHN), a genome-scale metabolic model of an organism or community that the file does not name. It holds 22 reactions and 7 genes.

- H2O + Acetyl-CoA + Oxaloacetate -> H+ + CoA + Citrate in the cytosol. acetyl-CoA:oxaloacetate C-acetyltransferase (thioester-hydrolysing) (EC 2.3.3.3, 2.3.3.16, 2.3.3.1, 4.1.3.7), encoded by OCPOBL_08480.
- Citrate <-> Isocitrate in the cytosol. citrate hydroxymutase (EC 4.2.1.3, 4.2.1.4), encoded by OCPOBL_09740 or OCPOBL_16570.
- NADP + Isocitrate -> CO2 + 2-Oxoglutarate + NADPH in the cytosol. Isocitrate:NADP+ oxidoreductase (decarboxylating) (EC 1.1.1.42), encoded by OCPOBL_08470.
- NADP + Isocitrate <-> H+ + NADPH + Oxalosuccinate in the cytosol. Isocitrate:NADP+ oxidoreductase (decarboxylating) (EC 1.1.1.42), encoded by OCPOBL_08470.
- H+ + Oxalosuccinate -> CO2 + 2-Oxoglutarate in the cytosol. oxalosuccinate carboxy-lyase (2-oxoglutarate-forming) (EC 1.1.1.42), encoded by OCPOBL_08470.
- NADP + D-threo-Isocitric acid <-> H+ + NADPH + Oxalosuccinate in the cytosol. Isocitrate:NADP+ oxidoreductase (EC 1.1.1.42), encoded by OCPOBL_08470.
- NADP + D-erythro-Isocitric acid <-> H+ + NADPH + Oxalosuccinate in the cytosol. Isocitrate:NADP+ oxidoreductase (EC 1.1.1.42), encoded by OCPOBL_08470.
- Isocitrate <-> H2O + cis-Aconitate in the cytosol. isocitrate hydro-lyase (cis-aconitate-forming) (EC 4.2.1.3, 4.2.1.4), encoded by OCPOBL_09740 or OCPOBL_16570.
- Citrate <-> H2O + cis-Aconitate in the cytosol. citrate hydro-lyase (cis-aconitate-forming) (EC 4.2.1.3, 4.2.1.4), encoded by OCPOBL_09740 or OCPOBL_16570.
- D-threo-Isocitric acid <-> H2O + cis-Aconitate in the cytosol. isocitrate hydro-lyase (cis-aconitate-forming) (EC 4.2.1.3, 4.2.1.4), encoded by OCPOBL_09740 or OCPOBL_16570.
- D-erythro-Isocitric acid <-> H2O + cis-Aconitate in the cytosol. isocitrate hydro-lyase (cis-aconitate-forming) (EC 4.2.1.3, 4.2.1.4), encoded by OCPOBL_09740 or OCPOBL_16570.
- Citrate <-> D-threo-Isocitric acid in the cytosol. citrate hydroxymutase (EC 4.2.1.3, 4.2.1.4), encoded by OCPOBL_09740 or OCPOBL_16570.
- NADP + D-threo-Isocitric acid -> CO2 + 2-Oxoglutarate + NADPH in the cytosol. Isocitrate:NADP+ oxidoreductase (decarboxylating) (EC 1.1.1.42), encoded by OCPOBL_08470.
- Citrate <-> D-erythro-Isocitric acid in the cytosol. citrate hydroxymutase (EC 4.2.1.3, 4.2.1.4), encoded by OCPOBL_09740 or OCPOBL_16570.
- NADP + D-erythro-Isocitric acid -> CO2 + 2-Oxoglutarate + NADPH in the cytosol. Isocitrate:NADP+ oxidoreductase (decarboxylating) (EC 1.1.1.42), encoded by OCPOBL_08470.
- L-Malate <-> H2O + Fumarate in the cytosol. (S)-malate hydro-lyase (fumarate-forming) (EC 4.2.1.2), encoded by OCPOBL_10285.
- Fumarate + Menaquinol 8 -> Succinate + Menaquinone 8 in the cytosol. fumarate reductase (EC 1.3.5.1), encoded by OCPOBL_14030 or OCPOBL_14035.
- Succinate + Ubiquinone-8 -> Fumarate + Ubiquinol-8 in the cytosol. fumarate reductase complex (i.e. FRD, involved in anaerobic respiration, repressed in aerobic respiration) (EC 1.3.5.1), encoded by OCPOBL_14030 or OCPOBL_14035.
- Fumarate + 2-Demethylmenaquinol 8 -> Succinate + 2-Demethylmenaquinone 8 in the cytosol. fumarate reductase (EC 1.3.5.1), encoded by OCPOBL_14030 or OCPOBL_14035.
- Succinate + Ubiquinone-6 -> Fumarate + Ubiquinol-6 in the cytosol. Succinic dehydrogenase (EC 1.3.5.1), encoded by OCPOBL_14030 or OCPOBL_14035.
- Fumarate [cytosol] + mql7 [extracellular space] <-> Succinate [cytosol] + Menaquinone 7 [extracellular space]. succinate dehydrogenase (menaquinol 7:0 proton) (EC 1.3.5.1), encoded by OCPOBL_14030 or OCPOBL_14035.
- Fumarate [cytosol] + methymenaquinol 7 [extracellular space] -> Succinate [cytosol] + methylmenaquinone 7 [extracellular space]. succinate dehydrogenase (methylmenaquinol 7: 0proton) (EC 1.3.5.1), encoded by OCPOBL_14030 or OCPOBL_14035.